Model Exported from COBRA Toolbox (bnsb-lab-iith/NAViFluX): Glycine, serine and threonine metabolism
Organism: an organism or community that the file does not name
43 reactions and 41 genes.

1. L-Threonine <=> Glycine + Acetaldehyde (R00751__mito)
   L-Threonine ⇌ Glycine + Acetaldehyde  (unknownCompartment3)
   Genes: CNAG_02851

2. Glycine + Lipoylprotein => [Protein]-S8-aminomethyldihydrolipoyllysine + CO2 (R03425__mito)
   Glycine + Lipoylprotein → CO2 + [Protein]-S8-aminomethyldihydrolipoyllysine  (unknownCompartment3)
   Genes: CNAG_01594

3. [Protein]-S8-aminomethyldihydrolipoyllysine + Tetrahydrofolate => Dihydrolipoylprotein + Ammonia + 5,10-Methylenetetrahydrofolate (R04125__mito)
   Tetrahydrofolate + [Protein]-S8-aminomethyldihydrolipoyllysine → Ammonia + 5,10-Methylenetetrahydrofolate + Dihydrolipoylprotein  (unknownCompartment3)
   Genes: CNAG_02818 or CNAG_02818

4. Dihydrolipoylprotein + NAD+ <=> Lipoylprotein + NADH + H+ (R03815__mito)
   NAD+ + Dihydrolipoylprotein ⇌ NADH + H+ + Lipoylprotein  (unknownCompartment3)
   Genes: CNAG_07004

5. Succinyl-CoA + Glycine => 5-Aminolevulinate + CoA + CO2 (R00830__mito)
   Glycine + Succinyl-CoA → CoA + CO2 + 5-Aminolevulinate  (unknownCompartment3)
   Genes: CNAG_03939

6. L-Allothreonine <=> Glycine + Acetaldehyde (R06171__mito)
   L-Allothreonine ⇌ Glycine + Acetaldehyde  (unknownCompartment3)
   Genes: CNAG_02851

7. L-Homoserine + NADP+ <=> L-Aspartate 4-semialdehyde + NADPH + H+ (R01775__cytop)
   NADP+ + L-Homoserine ⇌ NADPH + H+ + L-Aspartate 4-semialdehyde  (cytosol)
   Genes: CNAG_04776

8. L-Homoserine + NAD+ <=> L-Aspartate 4-semialdehyde + NADH + H+ (R01773__cytop)
   NAD+ + L-Homoserine ⇌ NADH + H+ + L-Aspartate 4-semialdehyde  (cytosol)
   Genes: CNAG_04776

9. L-Allothreonine + NADP+ <=> L-2-Amino-3-oxobutanoic acid + NADPH + H+ (R10851__cytop)
   NADP+ + L-Allothreonine ⇌ NADPH + H+ + L-2-Amino-3-oxobutanoic acid  (cytosol)
   Genes: CNAG_02935 or CNAG_03623

10. L-2-Amino-3-oxobutanoic acid => Aminoacetone + CO2 (R03758__cytop)
   L-2-Amino-3-oxobutanoic acid → CO2 + Aminoacetone  (cytosol)
   Genes: CNAG_02935 or CNAG_03623

11. Aminoacetone + H2O + Oxygen => Methylglyoxal + Ammonia + Hydrogen peroxide (R02529__cytop)
   H2O + Oxygen + Aminoacetone → Ammonia + Hydrogen peroxide + Methylglyoxal  (cytosol)
   Genes: CNAG_05114 or CNAG_05027

12. Choline + NADP+ <=> Betaine aldehyde + NADPH + H+ (R08558__cytop)
   NADP+ + Choline ⇌ NADPH + H+ + Betaine aldehyde  (cytosol)
   Genes: CNAG_05723 or CNAG_06035 or CNAG_07745 or CNAG_02489 or CNAG_06168

13. Betaine aldehyde + NADP+ + H2O => Betaine + NADPH + 2 H+ (R02566__cytop)
   H2O + NADP+ + Betaine aldehyde → NADPH + 2 H+ + Betaine  (cytosol)
   Genes: CNAG_05258 or CNAG_06081

14. Betaine aldehyde + NAD+ + H2O => Betaine + NADH + 2 H+ (R02565__cytop)
   H2O + NAD+ + Betaine aldehyde → NADH + 2 H+ + Betaine  (cytosol)
   Genes: CNAG_05258 or CNAG_06081

15. L-Allothreonine + NADP+ <=> L-2-Amino-3-oxobutanoic acid + NADPH + H+ (R10851__mito)
   NADP+ + L-Allothreonine ⇌ NADPH + H+ + L-2-Amino-3-oxobutanoic acid  (unknownCompartment3)
   Genes: CNAG_03623 or CNAG_02935

16. L-2-Amino-3-oxobutanoic acid => Aminoacetone + CO2 (R03758__mito)
   L-2-Amino-3-oxobutanoic acid → CO2 + Aminoacetone  (unknownCompartment3)
   Genes: CNAG_03623 or CNAG_02935

17. ATP + L-Aspartate <=> ADP + 4-Phospho-L-aspartate (R00480__cytop)
   ATP + L-Aspartate ⇌ ADP + 4-Phospho-L-aspartate  (cytosol)
   Genes: CNAG_04347

18. NADPH + H+ + 4-Phospho-L-aspartate => Orthophosphate + NADP+ + L-Aspartate 4-semialdehyde (R02291__cytop)
   NADPH + H+ + 4-Phospho-L-aspartate → NADP+ + Orthophosphate + L-Aspartate 4-semialdehyde  (cytosol)
   Genes: CNAG_00256

19. L-Allothreonine <=> Glycine + Acetaldehyde (R06171__cytop)
   L-Allothreonine ⇌ Glycine + Acetaldehyde  (cytosol)

20. Glycine + H2O + Oxygen => Glyoxylate + Ammonia + Hydrogen peroxide (R00366__cytop)
   H2O + Oxygen + Glycine → Ammonia + Hydrogen peroxide + Glyoxylate  (cytosol)
   Genes: CNAG_05802 or CNAG_02532 or CNAG_03562

21. L-Threonine <=> Glycine + Acetaldehyde (R00751__cytop)
   L-Threonine ⇌ Glycine + Acetaldehyde  (cytosol)

22. H2O + Glycine + 5,10-Methylenetetrahydrofolate <=> L-Serine + Tetrahydrofolate (R00945__cytop)
   H2O + Glycine + 5,10-Methylenetetrahydrofolate ⇌ L-Serine + Tetrahydrofolate  (cytosol)
   Genes: CNAG_04601

23. L-Serine => Pyruvate + Ammonia (R00220__cytop)
   L-Serine → Ammonia + Pyruvate  (cytosol)
   Genes: CNAG_07529

24. L-Serine + Pyruvate <=> Hydroxypyruvate + L-Alanine (R00585__cytop)
   Pyruvate + L-Serine ⇌ L-Alanine + Hydroxypyruvate  (cytosol)
   Genes: CNAG_07808

25. D-Glycerate + NAD+ <=> Hydroxypyruvate + NADH + H+ (R01388__cytop)
   NAD+ + D-Glycerate ⇌ NADH + H+ + Hydroxypyruvate  (cytosol)
   Genes: CNAG_04085 or CNAG_01794 or CNAG_03011 or CNAG_00836 or CNAG_01777 or CNAG_04085

26. L-Serine + Hydrogen sulfide <=> L-Cysteine + H2O (R00891__cytop)
   L-Serine + Hydrogen sulfide ⇌ H2O + L-Cysteine  (cytosol)
   Genes: CNAG_00637

27. L-Serine + L-Homocysteine <=> L-Cystathionine + H2O (R01290__cytop)
   L-Serine + L-Homocysteine ⇌ H2O + L-Cystathionine  (cytosol)
   Genes: CNAG_00637

28. L-Cystathionine + H2O => L-Cysteine + Ammonia + 2-Oxobutanoate (R01001__cytop)
   H2O + L-Cystathionine → Ammonia + L-Cysteine + 2-Oxobutanoate  (cytosol)
   Genes: CNAG_06448

29. CDP-diacylglycerol + L-Serine <=> CMP + Phosphatidylserine (R01800__cytop)
   L-Serine + CDP-diacylglycerol ⇌ CMP + Phosphatidylserine  (cytosol)
   Genes: CNAG_01469

30. L-Serine + Indoleglycerol phosphate => L-Tryptophan + D-Glyceraldehyde 3-phosphate + H2O (R02722__cytop)
   L-Serine + Indoleglycerol phosphate → H2O + L-Tryptophan + D-Glyceraldehyde 3-phosphate  (cytosol)
   Genes: CNAG_00649

31. Glycine + H2O + Oxygen => Glyoxylate + Ammonia + Hydrogen peroxide (R00366__pero)
   H2O + Oxygen + Glycine → Ammonia + Hydrogen peroxide + Glyoxylate  (unknownCompartment4)
   Genes: CNAG_05802 or CNAG_02532 or CNAG_03562

32. 2-Phospho-D-glycerate <=> 3-Phospho-D-glycerate (R01518__cytop)
   2-Phospho-D-glycerate ⇌ 3-Phospho-D-glycerate  (cytosol)
   Genes: CNAG_06900

33. 3-Phospho-D-glycerate + NAD+ <=> 3-Phosphonooxypyruvate + NADH + H+ (R01513__cytop)
   NAD+ + 3-Phospho-D-glycerate ⇌ NADH + H+ + 3-Phosphonooxypyruvate  (cytosol)
   Genes: CNAG_00774

34. O-Phospho-L-serine + 2-Oxoglutarate <=> 3-Phosphonooxypyruvate + L-Glutamate (R04173__cytop)
   2-Oxoglutarate + O-Phospho-L-serine ⇌ L-Glutamate + 3-Phosphonooxypyruvate  (cytosol)
   Genes: CNAG_05398

35. D-Glycerate + NAD+ <=> Hydroxypyruvate + NADH + H+ (R01388__mito)
   NAD+ + D-Glycerate ⇌ NADH + H+ + Hydroxypyruvate  (unknownCompartment3)
   Genes: CNAG_03011 or CNAG_04085 or CNAG_01794 or CNAG_00836 or CNAG_04085 or CNAG_01777

36. Choline + NAD+ => Betaine aldehyde + NADH + H+ (R08557__cytop)
   NAD+ + Choline → NADH + H+ + Betaine aldehyde  (cytosol)
   Genes: CNAG_07745 or CNAG_06035 or CNAG_05723 or CNAG_02489 or CNAG_06168

37. ATP + L-Homoserine <=> ADP + O-Phospho-L-homoserine (R01771__cytop)
   ATP + L-Homoserine ⇌ ADP + O-Phospho-L-homoserine  (cytosol)
   Genes: CNAG_04156

38. O-Phospho-L-homoserine + H2O => L-Threonine + Orthophosphate (R01466__cytop)
   H2O + O-Phospho-L-homoserine → Orthophosphate + L-Threonine  (cytosol)
   Genes: CNAG_03612

39. L-Threonine + NAD+ => L-2-Amino-3-oxobutanoic acid + NADH + H+ (R01465__cytop)
   NAD+ + L-Threonine → NADH + H+ + L-2-Amino-3-oxobutanoic acid  (cytosol)
   Genes: CNAG_01558

40. L-Threonine => 2-Oxobutanoate + Ammonia (R00996__cytop)
   L-Threonine → Ammonia + 2-Oxobutanoate  (cytosol)
   Genes: CNAG_07529

41. Choline + NAD+ => Betaine aldehyde + NADH + H+ (R08557__mito)
   NAD+ + Choline → NADH + H+ + Betaine aldehyde  (unknownCompartment3)
   Genes: CNAG_06168 or CNAG_07745 or CNAG_05723 or CNAG_06035 or CNAG_02489

42. Choline + NADP+ <=> Betaine aldehyde + NADPH + H+ (R08558__mito)
   NADP+ + Choline ⇌ NADPH + H+ + Betaine aldehyde  (unknownCompartment3)
   Genes: CNAG_05723 or CNAG_06168 or CNAG_07745 or CNAG_02489 or CNAG_06035

43. D-Serine => Pyruvate + Ammonia (R00221__cytop)
   D-Serine → Ammonia + Pyruvate  (cytosol)
   Genes: CNAG_04519

Genes: CNAG_01558, CNAG_05258, CNAG_06081, CNAG_00256, CNAG_03623, CNAG_02935, CNAG_02851, CNAG_04776, CNAG_01594, CNAG_05114, CNAG_05027, CNAG_03612, CNAG_07529, CNAG_07808, CNAG_00637, CNAG_05802, CNAG_02532, CNAG_03562, CNAG_05723, CNAG_06035, CNAG_07745, CNAG_02489, CNAG_06168, CNAG_04347, CNAG_06448, CNAG_04085, CNAG_01794, CNAG_03011, CNAG_00836, CNAG_01777, CNAG_03939, CNAG_01469, CNAG_06900, CNAG_07004, CNAG_00774, CNAG_04601, CNAG_00649, CNAG_04156, CNAG_05398, CNAG_04519, CNAG_02818